A KEGG organism pathway
Organism: Bradyrhizobium genosp. L (Prokaryotes > Bacteria > Alphaproteobacteria > Bradyrhizobium)
Projected from a reference pathway through KEGG orthologs, so not all of it need apply to this organism.

[Reactions]
  Formamide => Ammonia. Formamide + H2O <=> Formate + Ammonia (R00524, EC 3.5.1.49). Catalysed by formamidase: IC762_10030, IC762_10575.
  alpha-Aminopropiononitrile => Alanine. alpha-Aminopropiononitrile + 2 H2O <=> Alanine + Ammonia (R03542, EC 3.5.5.1). Catalysed by nitrilase: IC762_21095.
  gamma-Amino-gamma-cyanobutanoate => Glutamate. gamma-Amino-gamma-cyanobutanoate + 2 H2O <=> Glutamate + Ammonia (R01887, EC 3.5.5.1). Catalysed by nitrilase: IC762_21095.
  L-Asparagine => L-Aspartate. L-Asparagine + H2O <=> L-Aspartate + Ammonia (R00485, EC 3.5.1.1). Catalysed by L-asparaginase: IC762_31305.
  3-Cyano-L-alanine => gamma-Glutamyl-beta-cyanoalanine. 3-Cyano-L-alanine + L-Glutamate <=> gamma-Glutamyl-beta-cyanoalanine + H2O (R03970, EC 2.3.2.2). Catalysed by gamma-glutamyltranspeptidase / glutathione hydrolase: ggt (IC762_08260), IC762_10835, ggt (IC762_14920), IC762_27790, ggt (IC762_00300), ggt (IC762_01240).
  3-Aminopropiononitrile => gamma-Glutamyl-beta-aminopropiononitrile. 3-Aminopropiononitrile + L-Glutamate <=> gamma-Glutamyl-beta-aminopropiononitrile + H2O (R03971, EC 2.3.2.2). Catalysed by gamma-glutamyltranspeptidase / glutathione hydrolase: ggt, IC762_10835, IC762_27790.
  Dhurrin => (S)-4-Hydroxymandelonitrile. Dhurrin + H2O <=> (S)-4-Hydroxymandelonitrile + beta-D-Glucose (R10035, EC 3.2.1.21). Catalysed by beta-glucosidase: IC762_28455.
  Glycine <=> L-Serine. 5,10-Methylenetetrahydrofolate + Glycine + H2O <=> Tetrahydrofolate + L-Serine (R00945, EC 2.1.2.1). Catalysed by glycine hydroxymethyltransferase: IC762_20550.
  Prunasin => Mandelonitrile. Prunasin + H2O <=> Mandelonitrile + D-Glucose (R02558, EC 3.2.1.21). Catalysed by beta-glucosidase: IC762_28455.
  Amygdalin => Prunasin. Prunasin + D-Glucose <=> Amygdalin + H2O (R02985, EC 3.2.1.21). Catalysed by beta-glucosidase: IC762_28455.
  Lotaustralin => (2R)-2-Hydroxy-2-methylbutanenitrile. Lotaustralin + H2O <=> (2R)-2-Hydroxy-2-methylbutanenitrile + beta-D-Glucose (R10039, EC 3.2.1.21). Catalysed by beta-glucosidase: IC762_28455.
  Linamarin => Acetone cyanohydrin. Linamarin + H2O <=> Acetone cyanohydrin + beta-D-Glucose (R10040, EC 3.2.1.21). Catalysed by beta-glucosidase: IC762_28455.

The pathway described above: Cyanoamino acid metabolism - Bradyrhizobium genosp. L
KEGG pathway bgk00460
Class: Metabolism > Metabolism of other amino acids
